Cell wall biosynthesis in Yersinia pseudotuberculosis YPIII
Subsystem of AGORA2 Yersinia pseudotuberculosis YPIII, a genome-scale metabolic model of Yersinia pseudotuberculosis YPIII, version 2.01. It holds 37 reactions and 25 genes.

1. R07384
   CMP + 2 proton + Plasmenylethanolamine ⇌ 1-Alkenyl-2-acylglycerol + CDP-ethanolamine(1-)  (cytosol)
   Genes: g.1842.peg.3290

2. Ethanolamine ammonia-lyase, EC 4.3.1.7
   Ethanolamine → Acetaldehyde + Ammonium  (cytosol)
   Genes: g.1842.peg.24

3. Ethanolamine phosphorylase, EC 4.99.1.-
   Ethanolamine + hydrogenphosphate → (2-Aminoethyl)phosphonate + Hydrogen peroxide  (cytosol)
   Genes: g.1842.peg.1128 or g.1842.peg.3313

4. glucosamine-1-phosphate N-acetyltransferase, EC 2.3.1.157
   Acetyl-CoA + D-Glucosamine 1-phosphate → N-Acetyl-D-glucosamine 1-phosphate + Coenzyme A + proton  (cytosol)
   Genes: 502800.6.4566_5_4.peg

5. glutamine synthetase (uaaAgld), EC 6.3.1.2
   ATP + Ammonium + Undecaprenyl-diphospho-N-acetylmuramoyl-(N-acetylglucosamine)-L-alanyl-D-glutamyl-L-lysyl-D-alanyl-D-alanine → ADP + proton + hydrogenphosphate + Undecaprenyl-diphospho-N-acetylmuramoyl-(N-acetylglucosamine)-L-alanyl-D-glutaminyl-L-lysyl-D-alanyl-D-alanine  (cytosol)
   Genes: g.1842.peg.3155

6. Hexadecanoyl(palmitoyl)-glycerol-3-phosphate O-acyltransferase
   Glycerol 3-phosphate + fa6coa,Iso-C16:0 CoA Isohexadecanoyl-CoA ⇌ 1-hexadecanoyl-sn-glycerol 3-phosphate + Coenzyme A  (cytosol)
   Genes: g.1842.peg.3539 or (g.1842.peg.4241 and g.1842.peg.609)

7. phosphoglucosamine mutase, EC 5.4.2.10
   D-Glucosamine 1-phosphate ⇌ D-Glucosamine 6-phosphate  (cytosol)
   Genes: 502800.6.4044_3.peg

8. Stearoyl-glycerol-3-phosphate O-acyltransferase
   Glycerol 3-phosphate + Stearoyl-CoA (n-C18:0CoA) → 1-octadecanoyl-sn-glycerol 3-phosphate + Coenzyme A  (cytosol)
   Genes: g.1842.peg.3539 or (g.1842.peg.4241 and g.1842.peg.609)

9. Tetradecanoyl-CoA(myristoyl)-glycerol-3-phosphate O-acyltransferase
   Glycerol 3-phosphate + Tetradecanoyl-CoA (n-C14:0CoA) ⇌ 1-tetradecanoyl-sn-glycerol 3-phosphate + Coenzyme A  (cytosol)
   Genes: g.1842.peg.3539 or (g.1842.peg.609 and g.1842.peg.4241)

10. dTDP-4-amino-4,6-dideoxy-D-glucose transaminase, EC 2.6.1.59
   dTDP-4-dehydro-6-deoxy-alpha-D-glucose(2-) + L-glutamate → 2-Oxoglutarate + dTDP-4-amino-4,6-dideoxy-D-galactose  (cytosol)
   Genes: g.1842.peg.3413

11. dTDP-4-amino-4,6-dideoxy-D-glucose acetyltransferase, EC 2.3.1.210
   Acetyl-CoA + dTDP-4-amino-4,6-dideoxy-D-galactose → Coenzyme A + dTDP-4-acetamido-4,6-dideoxy-D-galactose + proton  (cytosol)
   Genes: g.1842.peg.3587

12. DTDP-4-Dehydrorhamnose 3, 5-Epimerase, EC 5.1.3.13
   dTDP-4-dehydro-6-deoxy-alpha-D-glucose(2-) → dTDP-4-dehydro-6-deoxy-L-mannose(2-)  (cytosol)

13. myristoyl-lipoteichoic acid synthesis (n=24), linked, N-acetylglucosamine substituted, EC 2.7.8.-
   Myristoyllipoteichoic acid (n=24), linked, unsubstituted + 24 UDP-N-acetyl-alpha-D-glucosamine(2-) ⇌ 24 proton + Myristoyllipoteichoic acid (n=24), linked, N-acetyl-D-glucosamine + 24 UDP  (cytosol)
   Genes: g.1842.peg.3246

14. palmitoyl-lipoteichoic acid synthesis (n=24), linked, N-acetylglucosamine substituted, EC 2.7.8.-
   Palmitoyllipoteichoic acid (n=24), linked, unsubstituted + 24 UDP-N-acetyl-alpha-D-glucosamine(2-) ⇌ 24 proton + Palmitoyllipoteichoic acid (n=24), linked, N-acetyl-D-glucosamine + 24 UDP  (cytosol)
   Genes: g.1842.peg.3246

15. stearoyl-lipoteichoic acid synthesis (n=24), linked, N-acetylglucosamine substituted, EC 2.7.8.-
   Stearoyllipoteichoic acid (n=24), linked, unsubstituted + 24 UDP-N-acetyl-alpha-D-glucosamine(2-) ⇌ 24 proton + Stearoyllipoteichoic acid (n=24), linked, N-acetyl-D-glucosamine + 24 UDP  (cytosol)
   Genes: g.1842.peg.3246

16. anteisopentadecanoyl-lipoteichoic acid synthesis (n=24), linked, N-acetylglucosamine substituted, EC 2.7.8.-
   Anteisopentadecanoyllipoteichoic acid (n=24), linked, unsubstituted + 24 UDP-N-acetyl-alpha-D-glucosamine(2-) ⇌ Anteisopentadecanoyllipoteichoic acid (n=24), linked, N-acetyl-D-glucosamine + 24 proton + 24 UDP  (cytosol)
   Genes: g.1842.peg.3246

17. anteisoheptadecanoyl-lipoteichoic acid synthesis (n=24), linked, N-acetylglucosamine substituted, EC 2.7.8.-
   Anteisoheptadecanoyllipoteichoic acid (n=24), linked, unsubstituted + 24 UDP-N-acetyl-alpha-D-glucosamine(2-) ⇌ Anteisoheptadecanoyllipoteichoic acid (n=24), linked, N-acetyl-D-glucosamine + 24 proton + 24 UDP  (cytosol)
   Genes: g.1842.peg.3246

18. isotetradecanoyl-lipoteichoic acid synthesis (n=24), linked, N-acetylglucosamine substituted, EC 2.7.8.-
   Isotetradecanoyllipoteichoic acid (n=24), linked, unsubstituted + 24 UDP-N-acetyl-alpha-D-glucosamine(2-) ⇌ 24 proton + Isotetradecanoyllipoteichoic acid (n=24), linked, N-acetyl-D-glucosamine + 24 UDP  (cytosol)
   Genes: g.1842.peg.3246

19. isopentadecanoyl-lipoteichoic acid synthesis (n=24), linked, N-acetylglucosamine substituted, EC 2.7.8.-
   Isopentadecanoyllipoteichoic acid (n=24), linked, unsubstituted + 24 UDP-N-acetyl-alpha-D-glucosamine(2-) ⇌ 24 proton + Isopentadecanoyllipoteichoic acid (n=24), linked, N-acetyl-D-glucosamine + 24 UDP  (cytosol)
   Genes: g.1842.peg.3246

20. isohexadecanoyl-lipoteichoic acid synthesis (n=24), linked, N-acetylglucosamine substituted, EC 2.7.8.-
   Isohexadecanoyllipoteichoic acid (n=24), linked, unsubstituted + 24 UDP-N-acetyl-alpha-D-glucosamine(2-) ⇌ 24 proton + Isohexadecanoyllipoteichoic acid (n=24), linked, N-acetyl-D-glucosamine + 24 UDP  (cytosol)
   Genes: g.1842.peg.3246

21. isoheptadecanoyl-lipoteichoic acid synthesis (n=24), linked, N-acetylglucosamine substituted, EC 2.7.8.-
   Isoheptadecanoyllipoteichoic acid (n=24), linked, unsubstituted + 24 UDP-N-acetyl-alpha-D-glucosamine(2-) ⇌ 24 proton + Isoheptadecanoyllipoteichoic acid (n=24), linked, N-acetyl-D-glucosamine + 24 UDP  (cytosol)
   Genes: g.1842.peg.3246

22. UDP-N-acetylenolpyruvoylglucosamine reductase, EC 1.1.1.158
   proton + Nicotinamide adenine dinucleotide phosphate - reduced + UDP-N-acetyl-3-O-(1-carboxyvinyl)-D-glucosamine → Nicotinamide adenine dinucleotide phosphate + UDP-N-acetylmuramate  (cytosol)
   Genes: g.1842.peg.2718

23. UDP-N-acetylmuramoyl-L-alanine synthetase, EC 6.3.2.8
   L-alanine + ATP + UDP-N-acetylmuramate → ADP + proton + hydrogenphosphate + UDP-N-acetylmuramoyl-L-alanine  (cytosol)
   Genes: g.1842.peg.3016

24. UDP-N-acetylmuramoyl-L-alanyl-D-glutamate synthetase, EC 6.3.2.9
   ATP + D-Glutamate + UDP-N-acetylmuramoyl-L-alanine → ADP + proton + hydrogenphosphate + UDP-N-acetylmuramoyl-L-alanyl-D-glutamate  (cytosol)
   Genes: g.1842.peg.3873

25. UDP-N-acetylmuramoyl-L-alanyl-D-glutamyl-meso-2,6-diaminopimelate synthetase, EC 6.3.2.13
   meso-2,6-Diaminoheptanedioate + ATP + UDP-N-acetylmuramoyl-L-alanyl-D-glutamate → ADP + proton + hydrogenphosphate + UDP-N-acetylmuramoyl-L-alanyl-D-gamma-glutamyl-meso-2,6-diaminopimelate  (cytosol)
   Genes: g.1842.peg.3849

26. UDP-N-acetylmuramoyl-L-alanyl-D-glutamyl-meso-2,6-diaminopimeloyl-D-alanyl-D-alanine synthetase, EC 6.3.2.15
   D-Alanyl-D-alanine + ATP + UDP-N-acetylmuramoyl-L-alanyl-D-gamma-glutamyl-meso-2,6-diaminopimelate → ADP + proton + hydrogenphosphate + UDP-N-acetylmuramoyl-L-alanyl-D-glutamyl-meso-2,6-diaminopimeloyl-D-alanyl-D-alanine  (cytosol)

27. phospho-N-acetylmuramoyl-pentapeptide-transferase (meso-2,6-diaminopimelate), EC 2.7.8.13
   Undecaprenyl phosphate + UDP-N-acetylmuramoyl-L-alanyl-D-glutamyl-meso-2,6-diaminopimeloyl-D-alanyl-D-alanine → Undecaprenyl-diphospho-N-acetylmuramoyl-L-alanyl-D-glutamyl-meso-2,6-diaminopimeloyl-D-alanyl-D-alanine + UMP  (cytosol)
   Genes: g.1842.peg.3290

28. UDP-N-acetylglucosamine-N-acetylmuramyl-(pentapeptide)pyrophosphoryl-undecaprenol N-acetylglucosamine transferase, EC 2.4.1.227
   UDP-N-acetyl-alpha-D-glucosamine(2-) + Undecaprenyl-diphospho-N-acetylmuramoyl-L-alanyl-D-glutamyl-meso-2,6-diaminopimeloyl-D-alanyl-D-alanine → proton + Undecaprenyl-diphospho-N-acetylmuramoyl-(N-acetylglucosamine)-L-ala-D-glu-meso-2,6-diaminopimeloyl-D-ala-D-ala + UDP  (cytosol)
   Genes: g.1842.peg.3790

29. glutamine synthetase (uaagmda), EC 6.3.1.2
   ATP + Ammonium + Undecaprenyl-diphospho-N-acetylmuramoyl-(N-acetylglucosamine)-L-ala-D-glu-meso-2,6-diaminopimeloyl-D-ala-D-ala → ADP + proton + hydrogenphosphate + Undecaprenyl-diphospho-N-acetylmuramoyl-(N-acetylglucosamine)-L-alanyl-D-glutaminyl-meso-2,6-diaminopimeloyl-D-alanyl-D-alanine  (cytosol)
   Genes: g.1842.peg.3155

30. Peptidoglycan subunit synthesis
   Peptidoglycan polymer (n-1 subunits) + proton + Undecaprenyl-diphospho-N-acetylmuramoyl-(N-acetylglucosamine)-L-ala-D-glu-meso-2,6-diaminopimeloyl-D-ala-D-ala → Peptidoglycan polymer (n subunits) + Carbon dioxide + Undecaprenyl diphosphate  (cytosol)
   Genes: g.1842.peg.3456 or g.1842.peg.2240 or g.1842.peg.1391

31. undecaprenyl-diphosphatase, EC 3.6.1.27
   Water + Undecaprenyl diphosphate → proton + hydrogenphosphate + Undecaprenyl phosphate  (cytosol)
   Genes: g.1842.peg.4431

32. UDP-N-acetylglucosamine:undecaprenylphosphate N-acetylglucosamine -1-phosphate transferase, EC 2.7.8.33
   UDP-N-acetyl-alpha-D-glucosamine(2-) + Undecaprenyl phosphate → UMP + Undecaprenyl diphospho N-acetyl-glucosamine  (cytosol)
   Genes: g.1842.peg.3246

33. phospho-N-acetylmuramoyl-pentapeptide-transferase (gamma-glutamate), EC 2.7.8.13
   UDP-N-acetylmuramoyl-L-alanyl-gamma-D-glutamyl-L-lysyl-D-alanyl-D-alanine + Undecaprenyl phosphate → Undecaprenyl-diphospho-N-acetylmuramoyl-L-alanyl-gamma-D-glutamyl-L-lysyl-D-alanyl-D-alanine + UMP  (cytosol)
   Genes: g.1842.peg.3290

34. UDP-N-acetylglucosamine-N-acetylmuramyl-(pentapeptide)pyrophosphoryl-undecaprenol N-acetylglucosamine transferase, EC 2.4.1.227
   Undecaprenyl-diphospho-N-acetylmuramoyl-L-alanyl-gamma-D-glutamyl-L-lysyl-D-alanyl-D-alanine + UDP-N-acetyl-alpha-D-glucosamine(2-) → proton + Undecaprenyl-diphospho-N-acetylmuramoyl-(N-acetylglucosamine)-L-alanyl-gamma-D-glutamyl-L-lysyl-D-alanyl-D-alanine + UDP  (cytosol)
   Genes: g.1842.peg.3790

35. glutamine synthetase (uaaGgla), EC 6.3.1.2
   ATP + Ammonium + Undecaprenyl-diphospho-N-acetylmuramoyl-(N-acetylglucosamine)-L-alanyl-gamma-D-glutamyl-L-lysyl-D-alanyl-D-alanine → ADP + proton + hydrogenphosphate + Undecaprenyl-diphospho-N-acetylmuramoyl-(N-acetylglucosamine)-L-alanyl-D-isoglutaminyl-L-lysyl-D-alanyl-D-alanine  (cytosol)
   Genes: g.1842.peg.3155

36. Undecaprenyl diphosphate synthase, EC 2.5.1.31
   Farnesyl diphosphate + 8 Isopentenyl diphosphate → 8 Diphosphate + Undecaprenyl diphosphate  (cytosol)
   Genes: g.1842.peg.754

37. URFGTT, EC 2.1.1.-
   2-Octaprenyl-6-methoxy-1,4-benzoquinone + S-Adenosyl-L-methionine → 2-Octaprenyl-3-methyl-6-methoxy-1,4-benzoquinone + S-Adenosyl-L-homocysteine + proton  (cytosol)
   Genes: 502800.6.4267_13.peg or 502800.6.4454_13.peg

Genes: g.1842.peg.3246, g.1842.peg.3290, g.1842.peg.24, g.1842.peg.1128, g.1842.peg.3313, 502800.6.4566_5_4.peg, g.1842.peg.3155, g.1842.peg.3539, g.1842.peg.4241, g.1842.peg.609, g.1842.peg.3456, g.1842.peg.2240, g.1842.peg.1391, 502800.6.4044_3.peg, g.1842.peg.3587, g.1842.peg.3413, g.1842.peg.3849, g.1842.peg.3790, g.1842.peg.3873, g.1842.peg.3016, g.1842.peg.2718, g.1842.peg.4431, g.1842.peg.754, 502800.6.4267_13.peg, 502800.6.4454_13.peg